One subsystem of Corynebacterium glutamicum ATCC 13032_GCF_000011325.1.seed (wupeng1998/PEAR), a genome-scale metabolic model of Corynebacterium glutamicum ATCC 13032: 10 reactions and 1 gene.
The model file names no subsystems; reactions are grouped by the subsystem or pathway that their identifiers have in BiGG, VMH, KEGG or MetaCyc, so a group may be only a fragment of its pathway.

- 2 S-Adenosyl-L-methionine + L-Cysteine + Dethiobiotin → L-Alanine + 2 L-Methionine + BIOT + 2 5'-Deoxyadenosine in the cytosol. biotin synthase (EC 2.8.1.6), encoded by bioB [WP_003861135.1].
- S-Adenosyl-L-methionine + Malonyl-acyl-carrierprotein- → S-Adenosyl-homocysteine + Malonyl-acp-methyl-ester in the cytosol. rxn41452_c0 (EC 2.1.1.197), no gene assigned.
- Malonyl-acp-methyl-ester + Malonyl-acyl-carrierprotein- → CO2 + ACP + 3-Ketoglutaryl-ACP-methyl-ester in the cytosol. 3-oxo-glutaryl-[acp] methyl ester synthase, no gene assigned.
- 3-Ketoglutaryl-ACP-methyl-ester + NADPH + H+ → 3-Hydroxyglutaryl-ACP-methyl-ester + NADP in the cytosol. 3-oxo-glutaryl-[acp] methyl ester reductase (EC 1.1.1.100), no gene assigned.
- 3-Hydroxyglutaryl-ACP-methyl-ester → H2O + Enoylglutaryl-ACP-methyl-esters in the cytosol. RXN-11477 (EC 4.2.1.59), no gene assigned.
- Enoylglutaryl-ACP-methyl-esters + NADPH + H+ → Glutaryl-ACP-methyl-esters + NADP in the cytosol. RXN-11478 (EC 1.3.1.10), no gene assigned.
- Malonyl-acyl-carrierprotein- + Glutaryl-ACP-methyl-esters → CO2 + ACP + 3-Ketopimeloyl-ACP-methyl-esters in the cytosol. RXN-11479 (EC 2.3.1.41), no gene assigned.
- 3-Ketopimeloyl-ACP-methyl-esters + NADPH + H+ → NADP + 3-hydroxypimeloyl-ACP-methyl-esters in the cytosol. 3-oxo-pimeloyl-[acp] methyl ester reductase (EC 1.1.1.100), no gene assigned.
- 3-hydroxypimeloyl-ACP-methyl-esters → H2O + Enoylpimeloyl-ACP-methyl-esters in the cytosol. RXN-11481 (EC 4.2.1.59), no gene assigned.
- Enoylpimeloyl-ACP-methyl-esters + NADPH + H+ → NADP + O-[S-(6-methoxycarbonylhexanoyl)pantetheine-4'-phosphoryl]-L-serine(1-) residue in the cytosol. RXN-11482 (EC 1.3.1.10), no gene assigned.

Subsystem: biotin biosynthesis I